Path2Models BMID000000140909: Methane metabolism
Organism: Pseudomonas aeruginosa (strain ATCC 15692 / PAO1 / 1C / PRS 101 / LMG 12228)
27 reactions and 62 genes.
The model assigns no subsystems; reactions are grouped by the KEGG pathway of their KEGG reaction, so a group may be only a fragment of its pathway. Arrows are two-way because the pipeline did not curate directions.

1. D-fructose-1,6-bisphosphate D-glyceraldehyde-3-phosphate-lyase (glycerone-phosphate-forming), EC 4.1.2.13
   D-fructofuranose 1,6-bisphosphate(4-) <-> D-glyceraldehyde 3-phosphate + glycerone phosphate  (intracellular)
   Genes: fda or MetaCyc_GCXG_738_MONOMER or MetaCyc_GCXG_3065_MONOMER or MetaCyc_GCXG_3360_MONOMER

2. D-Fructose-1,6-bisphosphate 1-phosphohydrolase, EC 3.1.3.11
   H2O + D-fructofuranose 1,6-bisphosphate(4-) <-> beta-D-fructofuranose 6-phosphate(2-) + phosphate  (intracellular)
   Genes: fbp or MetaCyc_GCXG_5390_MONOMER

3. ATP:D-fructose-6-phosphate 1-phosphotransferase, EC 2.7.1.11
   H(+) + D-fructofuranose 1,6-bisphosphate(4-) + ADP <-> ATP + beta-D-fructofuranose 6-phosphate(2-)  (intracellular)
   Genes: fbp

4. 3-Phosphoserine:2-oxoglutarate aminotransferase, EC 2.6.1.52
   2-oxoglutarate + O-phospho-L-serine <-> 3-phospho-hydroxypyruvate + L-glutamate  (intracellular)
   Genes: serC or MetaCyc_GCXG_3401_MONOMER

5. 3-Phospho-D-glycerate:NAD+ 2-oxidoreductase, EC 1.1.1.95
   H(+) + NADH(2-) + 3-phospho-hydroxypyruvate <-> 3-phospho-D-glycerate + NAD(+)  (intracellular)
   Genes: serA or MetaCyc_GCXG_497_MONOMER

6. 2-Phospho-D-glycerate 2,3-phosphomutase, EC 5.4.2.1, 5.4.2.4
   3-phospho-D-glycerate <-> 2-phospho-D-glycerate  (intracellular)
   Genes: pgm

7. 2-phospho-D-glycerate hydro-lyase (phosphoenolpyruvate-forming), EC 4.2.1.11
   H2O + phosphoenolpyruvate <-> 2-phospho-D-glycerate  (intracellular)
   Genes: eno or MetaCyc_GCXG_3876_MONOMER

8. D-Glycerate:NAD+ 2-oxidoreductase, EC 1.1.1.26, 1.1.1.29, 1.1.1.79, 1.1.1.81
   H(+) + NADH(2-) + 3-hydroxypyruvate <-> D-glycerate + NAD(+)  (intracellular)
   Genes: hprA or PA1499

9. Formaldehyde:NAD+ oxidoreductase, EC 1.2.1.22, 1.2.1.24, 1.2.1.3, 1.2.1.32, 1.2.1.46, 1.5.1.12
   H2O + formaldehyde + NAD(+) <-> 2 H(+) + NADH(2-) + formate  (intracellular)
   Genes: fdhA or MetaCyc_GCXG_5711_MONOMER

10. Formate:NAD+ oxidoreductase, EC 1.2.1.2
   formate + NAD(+) <-> NADH(2-) + CO(2)  (intracellular)
   Genes: fdnI or fdnH or fdnG

11. phosphate:oxaloacetate carboxy-lyase (adding phosphate;phosphoenolpyruvate-forming), EC 4.1.1.31
   H(+) + oxaloacetate + phosphate <-> CO(2) + H2O + phosphoenolpyruvate  (intracellular)
   Genes: ppc or pckA

12. pyruvate:ferredoxin 2-oxidoreductase (CoA-acetylating), EC 1.2.7.-, 1.2.7.1
   H(+) + CO(2) + reduced ferredoxin + acetyl-CoA(4-) <-> CoA + oxidized ferredoxin + pyruvate  (intracellular)
   Genes: lpdG or lpdV or PA3415 or PA3416 or PA3417 or PA4150 or acoB or PA4152 or lpd3 or aceE or aceF

13. ATP:pyruvate,water phosphotransferase, EC 2.7.9.2
   H2O + pyruvate + ATP <-> 2 H(+) + AMP + phosphoenolpyruvate + phosphate  (intracellular)
   Genes: ppsA or pykF or pykA or MetaCyc_GCXG_1977_MONOMER

14. formate:NADP+ oxidoreductase, EC 1.2.1.2, 1.2.1.43
   formate + NADP(+) <-> CO(2) + NADPH  (intracellular)
   Genes: fdnI or fdnH or fdnG

15. S-(hydroxymethyl)glutathione dehydrogenase, EC 1.-.-.-, 1.1.1.284
   H(+) + NADH(2-) + S-formylglutathionate(1-) <-> S-(hydroxymethyl)glutathione(1-) + NAD(+)  (intracellular)
   Genes: adhC

16. methanol:NAD+ oxidoreductase, EC 1.1.1.244
   H(+) + NADH(2-) + formaldehyde <-> methanol + NAD(+)  (intracellular)
   Genes: katE or katA or katB

17. Methanol:oxygen oxidereductase, EC 1.1.3.13
   hydrogen peroxide + formaldehyde <-> methanol + dioxygen  (intracellular)
   Genes: katE or katA or katB

18. methanol:ferricytochrome-c oxidoreductase, EC 1.1.2.7
   2 H(+) + 2 ferrocytochrome c + formaldehyde <-> methanol + 2 ferricytochrome c  (intracellular)
   Genes: katE or katA or katB

19. (S)-malate:NAD+ oxidoreductase, EC 1.1.1.299, 1.1.1.37, 1.1.1.38
   H(+) + NADH(2-) + oxaloacetate <-> NAD(+) + (S)-malate  (intracellular)
   Genes: MetaCyc_GCXG_1455_MONOMER

20. S-Formylglutathione hydrolase, EC 3.1.2.12
   H2O + S-formylglutathionate(1-) <-> H(+) + formate + glutathione  (intracellular)
   Genes: PA3628

21. O-phospho-L-serine phosphohydrolase, EC 3.1.3.2, 3.1.3.26, 3.1.3.3, 3.1.3.8
   H2O + O-phospho-L-serine <-> L-serine + phosphate  (intracellular)
   Genes: thrH or PA4960 or MetaCyc_GCXG_1964_MONOMER or MetaCyc_GCXG_5240_MONOMER

22. 5,10-Methylenetetrahydrofolate:glycine hydroxymethyltransferase, EC 2.1.2.1
   (6R)-5,10-methylenetetrahydrofolate + H2O + glycine <-> L-serine + (6S)-5,6,7,8-tetrahydrofolate  (intracellular)
   Genes: glyA2 or glyA3 or glyA1 or gcvT2 or gcvT1 or MetaCyc_GCXG_2656_MONOMER or MetaCyc_GCXG_4863_MONOMER or MetaCyc_GCXG_5705_MONOMER

23. 5,10-methylenetetrahydromethanopterin:glycine hydroxymethyltransferase, EC 2.1.2.-, 2.1.2.1
   H2O + glycine + 5,10-methylenetetrahydromethanopterin(3-) <-> L-serine + 5,6,7,8-tetrahydromethanopterin(3-)  (intracellular)
   Genes: glyA2 or glyA3 or glyA1

24. L-Serine:glyoxylate aminotransferase, EC 2.6.1.45
   L-serine + glyoxylate <-> glycine + 3-hydroxypyruvate  (intracellular)
   Genes: glyA2 or glyA3 or glyA1

25. acetyl-CoA:phosphate acetyltransferase, EC 2.3.1.8
   CoA + acetyl phosphate(2-) <-> acetyl-CoA(4-) + phosphate  (intracellular)
   Genes: pta or MetaCyc_GCXG_1028_MONOMER

26. Acetate:CoA ligase (AMP-forming), EC 6.2.1.1
   diphosphate(3-) + AMP + acetyl-CoA(4-) <-> CoA + acetate + ATP  (intracellular)
   Genes: acsA or PA2555 or acsB

27. ATP:acetate phosphotransferase, EC 2.7.2.1, 2.7.2.15
   acetyl phosphate(2-) + ADP <-> acetate + ATP  (intracellular)
   Genes: ackA or MetaCyc_GCXG_1029_MONOMER